NT5049 (franciscozorrilla/melanie_screen_GEMs): Carbohydrates and related molecules
Organism: an organism or community that the file does not name
4 reactions and 3 genes.
The model file names no subsystems; reactions are grouped by the subsystem or pathway that their identifiers have in BiGG, VMH, KEGG or MetaCyc, so a group may be only a fragment of its pathway.

- L-Arabinose + H+ + NADPH ⇌ NADP+ + L Arabinitol in the cytosol. Arabinose reductase (EC 1.1.1.2, 1.1.1.21), encoded by NZ_LR699004_1_1529.
- ATP + 2-Inosose → ADP + Dihydroxyacetone phosphate + 2 H+ + Malonate semialdehyde in the cytosol. Inositol catabolic reactions  lumped, encoded by NZ_LR699004_1_807.
- 3 H2O + Alpha L Arabinan → 3 L-Arabinose in the extracellular space. Alpha N arabinofuranosidase, encoded by NZ_LR699004_1_4408.
- FAD + D-Sorbitol ⇌ FADH2 + L Sorbose in the cytosol. D sorbitol dehydrogenase (EC 1.1.99.21), no gene assigned.

Genes: NZ_LR699004_1_1529, NZ_LR699004_1_807, NZ_LR699004_1_4408